Alginate biosynthesis in Pseudomonas putida KT2440
Subsystem of cdm-no_metals_controlContext_Model (extrevaro/e-merlin), a genome-scale metabolic model of Pseudomonas putida KT2440. It holds 13 reactions and 4 genes.
The model file names no subsystems; reactions are grouped by the subsystem or pathway that their identifiers have in BiGG, VMH, KEGG or MetaCyc, so a group may be only a fragment of its pathway.

- Polymer 5 units of D mannuronate 1units acetylated <=> Alginate 1 units of acetylated D mannuronate and 4 units ofL guluronate in the periplasm. Alginate C5 mannuronate epimerase, encoded by PP_1283.
- 4 H2O + Prealginate KT2440 beta 1 4 linked copolymers of beta D mannuronic acid 5 units => 5 D Mannuronate in the periplasm. Alginate lyase, encoded by PP_1281.
- H2O + Prealginate KT2440 beta 1 4 linked copolymers of beta D mannuronic acid 5 units => Dimmer of D mannuronate + Trimmer of D mannuronate in the periplasm. Alginate lyase, encoded by PP_1281.
- GDP-D-mannose + H2O + 2 Nicotinamide adenine dinucleotide => GDP D mannuronate + 3 H+ + 2 Nicotinamide adenine dinucleotide - reduced in the cytosol. GDP mannose 6 dehydrogenase, encoded by PP_1288.
- GDP-4-dehydro-6-deoxy-D-mannose + H+ + Nicotinamide adenine dinucleotide phosphate - reduced => GDP D rhamnose + Nicotinamide adenine dinucleotide phosphate in the cytosol. GDP 4 dehydro 6 deoxy D mannose reductase, encoded by PP_1800.
- Prealginate KT2440 beta 1 4 linked copolymers of beta D mannuronic acid 5 units <=> Beta 1 4 glycosidic 4 beta D mannuronic 1L guluronic acid in the periplasm. Alginate C5 mannuronate epimerase, encoded by PP_1283.
- Prealginate KT2440 beta 1 4 linked copolymers of beta D mannuronic acid 5 units <=> Beta 1 4 glycosidic 3 beta D mannuronic 2L guluronic acid in the periplasm. Alginate C5 mannuronate epimerase, encoded by PP_1283.
- Prealginate KT2440 beta 1 4 linked copolymers of beta D mannuronic acid 5 units <=> Beta 1 4 glycosidic 2 beta D mannuronic 3L guluronic acid in the periplasm. Alginate C5 mannuronate epimerase, encoded by PP_1283.
- Prealginate KT2440 beta 1 4 linked copolymers of beta D mannuronic acid 5 units <=> Beta 1 4 glycosidic 1 beta D mannuronic 4L guluronic acid in the periplasm. Alginate C5 mannuronate epimerase, encoded by PP_1283.
- Prealginate KT2440 beta 1 4 linked copolymers of beta D mannuronic acid 5 units <=> Prealginate KT2440 beta 1 4 linked copolymers of bL guluronic acid 5 units in the periplasm. Alginate C5 mannuronate epimerase, encoded by PP_1283.
- Polymer 5 units of D mannuronate 4 units acetylated <=> Alginate 4 units of acetylated D mannuronate and one unit ofL guluronate in the periplasm. Alginate C5 mannuronate epimerase, encoded by PP_1283.
- Polymer 5 units of D mannuronate 3 units acetylated <=> Alginate 3 units of acetylated D mannuronate and 2 units ofL guluronate in the periplasm. Alginate C5 mannuronate epimerase, encoded by PP_1283.
- Polymer 5 units of D mannuronate 2 units acetylated <=> Alginate 2 units of acetylated D mannuronate and 3 units ofL guluronate in the periplasm. Alginate C5 mannuronate epimerase, encoded by PP_1283.

Genes: PP_1283, PP_1281, PP_1288, PP_1800